AGORA2 Acinetobacter baumannii ABNIH1: Aminosugar metabolism
Organism: Acinetobacter baumannii ABNIH1
7 reactions and 7 genes.

1. Glutamine-Fructose-6-Phosphate Transaminase (GF6PTA), EC 2.6.1.16
   D-Fructose 6-phosphate + L-glutamine -> D-Glucosamine 6-phosphate + L-glutamate  (cytosol)
   Genes: 992402.3.2741.peg

2. UDP-N-Acetylglucosamine Diphosphorylase (UAGDP), EC 2.7.7.23
   N-Acetyl-D-glucosamine 1-phosphate + proton + UTP -> Diphosphate + UDP-N-acetyl-alpha-D-glucosamine(2-)  (cytosol)
   Genes: 992402.3.2740_5_4.peg

3. UDP-N-acetylglucosamine 2-epimerase (UAG2E), EC 5.1.3.14
   UDP-N-acetyl-alpha-D-glucosamine(2-) <-> UDP-N-acetyl-D-mannosamine  (cytosol)
   Genes: ABNIH1_RS29320

4. UDP-N-acetyl-D-glucosamine 2-epimerase (Hydrolysis) (UAG2EMA), EC 3.2.1.183, 5.1.3.14, 5.1.3.7
   Water + UDP-N-acetyl-alpha-D-glucosamine(2-) <-> N-acetyl-D-mannosamine + proton + UDP  (cytosol)
   Genes: ABNIH1_RS29320

5. UDP-N-Acetylglucosamine 4-Epimerase (UAG4E), EC 5.1.3.7
   UDP-N-acetyl-alpha-D-glucosamine(2-) <-> UDP-N-acetyl-D-galactosamine(2-)  (cytosol)
   Genes: ABNIH1_RS27985 or ABNIH1_RS36565

6. UDP-N-acetylglucosamine acyltransferase (UAGAAT), EC 2.3.1.129
   (R)-3-Hydroxytetradecanoyl-[acyl-carrier protein] + UDP-N-acetyl-alpha-D-glucosamine(2-) <-> acyl carrier protein + UDP-3-O-(3-hydroxytetradecanoyl)-N-acetylglucosamine  (cytosol)
   Genes: ABNIH1_RS36445

7. UDP-N-acetylglucosamine 1-carboxyvinyltransferase (EC 2.5.1.7) (UAGCVT_r)
   Phosphoenolpyruvate + UDP-N-acetyl-alpha-D-glucosamine(2-) <-> hydrogenphosphate + UDP-N-acetyl-3-O-(1-carboxyvinyl)-D-glucosamine  (cytosol)
   Genes: ABNIH1_RS31470